iTgo2020_krishnan (maureencarey/paradigm): Biosynthesis of unsaturated fatty acids
Organism: Toxoplasma gondii ME49
31 reactions and 11 genes.

reaction | equation | compartment | EC | gene rule | PMID
R07758_c: rxn07572 | H+ + Malonyl-CoA + Palmitoyl-CoA => CoA + CO2 + 3-Oxostearoyl-CoA | cytosol | 2.3.1.199 | TGME49_205350 or TGME49_253880 | -
R07759_c: rxn07573 | NADPH + H+ + 3-Oxostearoyl-CoA => NADP+ + 3-Hydroxyoctadecanoyl-CoA | cytosol | 1.1.1.330 | TGME49_226300 or TGME49_271888 | -
R07760_c: enoyl-coa hydratase (c18:0) | 3-Hydroxyoctadecanoyl-CoA => H2O + (2E)-Octadecenoyl-CoA | cytosol | 4.2.1.134 | TGME49_311290 | -
R07761_c: rxn07575 | NADPH + H+ + (2E)-Octadecenoyl-CoA => NADP+ + Stearoyl-CoA | cytosol | 1.3.1.38 | TGME49_285240 | -
R02222_c: steroyl-CoA,hydrogen-donor:oxygen oxidoreductase | Oxygen + 2 H+ + Stearoyl-CoA + 2 Ferrocytochrome b5 => 2 H2O + Oleoyl-CoA + 2 Ferricytochrome b5 | cytosol | 1.14.19.1 | TGME49_238950 | -
R08176_c: oleoyl-CoA hydrolase | H2O + Oleoyl-CoA => CoA + H+ + (9Z)-Octadecenoic acid | cytosol | 3.1.2.2 | - | -
Q00119_c: Oleoyl-CoA hydrolase (ATP dependent) | ATP + CoA + H+ + (9Z)-Octadecenoic acid => Diphosphate + AMP + Oleoyl-CoA | cytosol | - | - | -
Q00184_c: Oleoyl-[acp] oxidoreductase | 2 Ferricytochrome b5 + Linoleoyl-[acyl-carrier protein] => 2 H+ + 2 Ferrocytochrome b5 + Oleoyl-[acyl-carrier protein] | cytosol | - | - | -
R08174_c: stearoyl-CoA hydrolase | H2O + Stearoyl-CoA => CoA + H+ + Octadecanoic acid | cytosol | 3.1.2.2 | - | -
R07936_c: rxn07726 | NAD+ + 3-Hydroxytetracosahexa-enoyl-CoA <=> NADH + H+ + (6Z,9Z,12Z,15Z,18Z,21Z)-3-Oxotetracosahexa-6,9,12,15,18,21-enoyl-CoA | cytosol | 1.1.1.211 | - | -
R07952_c: rxn07742 | NAD+ + 3-Hydroxytetracosapenta-enoyl-CoA <=> NADH + H+ + (6Z,9Z,12Z,15Z,18Z)-3-Oxotetracosapenta-6,9,12,15,18-enoyl-CoA | cytosol | 1.1.1.211 | - | -
R08175_c: Icosanoyl-CoA hydrolase | H2O + Arachidoyl-CoA => CoA + H+ + Arachidic acid | cytosol | 3.1.2.2 | - | -
R08177_c: Linoleoyl-CoA hydrolase | H2O + Linoleoyl-CoA => CoA + H+ + Linoleate | cytosol | 3.1.2.2 | - | -
Q00185_c: Linoleoyl-[acp] hydrolase | H2O + Linoleoyl-[acyl-carrier protein] <=> Acyl-carrier protein + Linoleate | cytosol | - | - | -
R08178_c: rxn11713 | H2O + alpha-Linolenoyl-CoA => CoA + H+ + (9Z,12Z,15Z)-Octadecatrienoic acid | cytosol | 3.1.2.2 | - | -
R08179_c: rxn11714 | H2O + Icosapentaenoyl-CoA => CoA + H+ + Eicosapentaenoic acid | cytosol | 3.1.2.2 | - | -
R08180_c: rxn11715 | H2O + (4Z,7Z,10Z,13Z,16Z,19Z)-Docosahexaenoyl-CoA => CoA + H+ + Docosahexaenoic acid | cytosol | 3.1.2.2 | - | -
R08181_c: rxn11716 | H2O + gamma-Linolenoyl-CoA => CoA + H+ + gamma-Linolenic acid | cytosol | 3.1.2.2 | - | -
R08182_c: rxn11717 | H2O + 8,11,14-Eicosatrienoyl-CoA => CoA + H+ + Dihomo-gamma-linolenic acid | cytosol | 3.1.2.2 | - | -
R08183_c: rxn11718 | H2O + Arachidonyl-CoA => CoA + H+ + Arachidonate | cytosol | 3.1.2.2 | - | -
R07934_m: rxn07724 | FAD + (6Z,9Z,12Z,15Z,18Z,21Z)-Tetracosahexaenoyl-CoA <=> FADH2 + (2E,6Z,9Z,12Z,15Z,18Z,21Z)-Tetracosahepta-2,6,9,12,15,18,21-enoyl-CoA | mitochondria | 1.3.3.6 | TGME49_247500 or TGME49_315480 | -
R07937_m: rxn07727 | Acetyl-CoA + (4Z,7Z,10Z,13Z,16Z,19Z)-Docosahexaenoyl-CoA <=> CoA + (6Z,9Z,12Z,15Z,18Z,21Z)-3-Oxotetracosahexa-6,9,12,15,18,21-enoyl-CoA | mitochondria | 2.3.1.16 | TGME49_273740 | -
R07950_m: rxn07740 | FAD + (6Z,9Z,12Z,15Z,18Z)-Tetracosapentaenoyl-CoA <=> FADH2 + (2E,6Z,9Z,12Z,15Z,18Z)-Tetracosahexa-2,6,9,12,15,18-enoyl-CoA | mitochondria | 1.3.3.6 | TGME49_247500 or TGME49_315480 | -
R07953_m: rxn07743 | Acetyl-CoA + (4Z,7Z,10Z,13Z,16Z)-Docosapentaenoyl-CoA <=> CoA + (6Z,9Z,12Z,15Z,18Z)-3-Oxotetracosapenta-6,9,12,15,18-enoyl-CoA | mitochondria | 2.3.1.16 | TGME49_273740 | -
R07759_a: rxn07573 | NADPH + H+ + 3-Oxostearoyl-CoA => NADP+ + 3-Hydroxyoctadecanoyl-CoA | apicoplast | 1.1.1.330 | TGME49_217740 | -
R07758_r: rxn07572 | Palmitoyl-CoA + H+ + Malonyl-CoA => CoA + CO2 + 3-Oxostearoyl-CoA | endoplasmic reticulum | - | TGME49_205350 or TGME49_253880 | -
R07759_r: rxn07573 | H+ + 3-Oxostearoyl-CoA + NADPH => NADP+ + 3-Hydroxyoctadecanoyl-CoA | endoplasmic reticulum | - | TGME49_226300 or TGME49_271888 | -
R07760_r: enoyl-coa hydratase (c18:0) | 3-Hydroxyoctadecanoyl-CoA => H2O + (2E)-Octadecenoyl-CoA | endoplasmic reticulum | - | TGME49_311290 | -
R07761_r: rxn07575 | H+ + NADPH + (2E)-Octadecenoyl-CoA => Stearoyl-CoA + NADP+ | endoplasmic reticulum | - | TGME49_285240 | -
R02222_r: steroyl-CoA,hydrogen-donor:oxygen oxidoreductase | Oxygen + 2 H+ + Stearoyl-CoA + 2 Ferrocytochrome b5 => 2 H2O + Oleoyl-CoA + 2 Ferricytochrome b5 | endoplasmic reticulum | - | TGME49_238950 | -
R08176_r: oleoyl-CoA hydrolase | H2O + Oleoyl-CoA => CoA + H+ + (9Z)-Octadecenoic acid | endoplasmic reticulum | - | - | -